One subsystem of iMK_draft04 (jdtibochab/sensitivityAnalysis), a genome-scale metabolic model of an organism or community that the file does not name: 28 reactions and 96 genes.
The model file names no subsystems; reactions are grouped by the subsystem or pathway that their identifiers have in BiGG, VMH, KEGG or MetaCyc, so a group may be only a fragment of its pathway.

1. Phosphoglucomutase, EC 5.4.2.2, 5.4.2.5, 5.4.2.8
   D-Glucose 1-phosphate <-> D-Glucose 6-phosphate  (cytosol)
   Genes: CylT008068-RA
   Note: Reaction included by getModelFromHomology

2. Glucose-6-phosphate isomerase, EC 5.3.1.9
   D-Fructose 6-phosphate <-> D-Glucose 6-phosphate  (cytosol)
   Genes: CylT000319-RA or CylT000324-RA or CylT005331-RA or CylT007713-RA or CylT010935-RA or CylT019537-RA or CylT029656-RA or CylT029661-RA
   Note: Reaction included by getModelFromHomology

3. Phosphoglucomutase, chloroplast, EC 5.4.2.1, 5.4.2.11, 5.4.2.12
   D-Glucose 1-phosphate <-> D-Glucose 6-phosphate  (chloroplast)
   Genes: CylT000923-RA or CylT007358-RA or CylT010831-RA or CylT012795-RA or CylT014320-RA or CylT016978-RA or CylT023877-RA or CylT023878-RA
   Note: Reaction included by getModelFromHomology

4. Glucose-6-phosphate isomerase, chloroplast, EC 5.3.1.9
   D-Fructose 6-phosphate <-> D-Glucose 6-phosphate  (chloroplast)
   Genes: CylT000319-RA or CylT000324-RA or CylT010935-RA or CylT019537-RA or CylT029656-RA
   Note: Reaction included by getModelFromHomology

5. Pyruvate kinase, EC 2.7.1.40
   ADP C10H12N5O10P2 + H+ + Phosphoenolpyruvate -> ATP C10H12N5O13P3 + Pyruvate  (cytosol)
   Genes: CylT006159-RA or CylT006237-RA or CylT013595-RA or CylT016836-RA
   Note: Reaction included by getModelFromHomology

6. Pyruvate kinase, mitochondrial, EC 2.7.1.40
   ADP C10H12N5O10P2 + H+ + Phosphoenolpyruvate -> ATP C10H12N5O13P3 + Pyruvate  (mitochondria)
   Genes: CylT003353-RA or CylT006159-RA or CylT006237-RA or CylT013595-RA or CylT016836-RA
   Note: Reaction included by getModelFromHomology

7. 3-deoxyphosphogluconate aldolase, EC 4.1.2.14, 4.1.2.55
   2-Dehydro-3-deoxy-D-gluconate 6-phosphate <-> Glyceraldehyde 3-phosphate + Pyruvate  (mitochondria)
   Genes: CylT001172-RA
   Note: Reaction included by getModelFromHomology

8. Glyceraldehyde 3-phosphate dehydrogenase (NAD), mitochondria, EC 1.2.1.12, 1.2.1.59
   3-Phospho-D-glyceroyl phosphate + H+ + NADH <-> Glyceraldehyde 3-phosphate + NAD+ + Phosphate  (mitochondria)
   Genes: CylT000327-RA or CylT004133-RA or CylT004252-RA or CylT004334-RA or CylT004561-RA or CylT005397-RA or CylT005399-RA or CylT007578-RA or CylT007645-RA or CylT010907-RA or CylT011533-RA or CylT012423-RA or CylT013121-RA or CylT020562-RA or CylT020563-RA or CylT020759-RA or CylT021585-RA or CylT021586-RA or CylT022831-RA
   Note: Reaction included by getModelFromHomology

9. Triose-phosphate isomerase mitochondria, EC 5.3.1.1
   Dihydroxyacetone phosphate <-> Glyceraldehyde 3-phosphate  (mitochondria)
   Genes: CylT000327-RA or CylT004133-RA or CylT004252-RA or CylT004561-RA or CylT005397-RA or CylT007578-RA or CylT007645-RA or CylT010907-RA or CylT011533-RA or CylT012423-RA or CylT013121-RA or CylT020562-RA or CylT020563-RA or CylT020759-RA or CylT021585-RA or CylT021586-RA or CylT022831-RA
   Note: Reaction included by getModelFromHomology

10. Beta-D-Fructose 1,6-bisphosphate 1-phosphohydrolase, chloroplast, EC 3.1.3.11
   D-Fructose 1,6-bisphosphate + H2O -> D-Fructose 6-phosphate + Phosphate  (chloroplast)
   Genes: CylT008096-RA or CylT015412-RA or CylT028521-RA or CylT028540-RA
   Note: Reaction included by getModelFromHomology

11. Phosphopentosemutase, EC 5.4.2.-, 5.4.2.2, 5.4.2.7
   Alpha-D-Ribose 1-phosphate <-> Alpha-D-Ribose 5-phosphate  (chloroplast)
   Genes: CylT000923-RA or CylT007358-RA or CylT010831-RA or CylT012795-RA or CylT014320-RA or CylT016978-RA or CylT023877-RA or CylT023878-RA
   Note: Reaction included by getModelFromHomology

12. Phosphoglycerate mutase, EC 5.4.2.1, 5.4.2.11, 5.4.2.12
   3-Phospho-D-glycerate <-> D-Glycerate 2-phosphate  (cytosol)
   Genes: CylT008134-RA or CylT013235-RA or CylT014253-RA or CylT017825-RA
   Note: Reaction included by getModelFromHomology

13. Phosphoglycerate mutase, mitochondria, EC 5.4.2.1, 5.4.2.11, 5.4.2.12
   3-Phospho-D-glycerate <-> D-Glycerate 2-phosphate  (mitochondria)
   Genes: CylT008134-RA or CylT013235-RA or CylT014253-RA or CylT017825-RA
   Note: Reaction included by getModelFromHomology

14. Phosphoglycerate kinase, EC 2.7.2.3
   3-Phospho-D-glycerate + ATP C10H12N5O13P3 <-> 3-Phospho-D-glyceroyl phosphate + ADP C10H12N5O10P2  (cytosol)
   Genes: CylT004461-RA or CylT006181-RA or CylT011059-RA or CylT012504-RA or CylT012505-RA
   Note: Reaction included by getModelFromHomology

15. Glyceraldehyde-3-phosphate dehydrogenase, EC 1.2.1.12, 1.2.1.59
   3-Phospho-D-glyceroyl phosphate + H+ + NADH <-> Glyceraldehyde 3-phosphate + NAD+ + Phosphate  (cytosol)
   Genes: CylT004133-RA or CylT004334-RA or CylT005265-RA or CylT005397-RA or CylT005399-RA or CylT007645-RA or CylT007778-RA or CylT010907-RA or CylT011533-RA or CylT012423-RA or CylT013121-RA or CylT015851-RA or CylT020562-RA or CylT020563-RA or CylT021585-RA or CylT021586-RA or CylT022831-RA
   Note: Reaction included by getModelFromHomology

16. Triose-phosphate isomerase, EC 5.3.1.1
   Dihydroxyacetone phosphate <-> Glyceraldehyde 3-phosphate  (cytosol)
   Genes: CylT000327-RA or CylT004561-RA or CylT007578-RA or CylT020562-RA
   Note: Reaction included by getModelFromHomology

17. Fructose-bisphosphate aldolase, EC 4.1.2.13
   D-Fructose 1,6-bisphosphate <-> Dihydroxyacetone phosphate + Glyceraldehyde 3-phosphate  (cytosol)
   Genes: CylT004146-RA or CylT004620-RA or CylT006051-RA or CylT006144-RA or CylT006161-RA or CylT007525-RA or CylT013122-RA or CylT015421-RA or CylT024364-RA
   Note: Reaction included by getModelFromHomology

18. Hexokinase (D-glucose:ATP), EC 2.7.1.1, 2.7.1.2
   ATP C10H12N5O13P3 + D-Glucose -> ADP C10H12N5O10P2 + D-Glucose 6-phosphate + H+  (cytosol)
   Genes: CylT016593-RA
   Note: Reaction included by getModelFromHomology

19. Phosphoglycerate kinase, mitochondrial, EC 2.7.2.3
   3-Phospho-D-glycerate + ATP C10H12N5O13P3 <-> 3-Phospho-D-glyceroyl phosphate + ADP C10H12N5O10P2  (mitochondria)
   Genes: CylT004461-RA or CylT006181-RA or CylT007560-RA or CylT011059-RA or CylT012504-RA or CylT012505-RA or CylT013121-RA
   Note: Reaction included by getModelFromHomology

20. Phosphoglycerate mutase, chloroplast
   3-Phospho-D-glycerate <-> D-Glycerate 2-phosphate  (chloroplast)
   Genes: CylT008134-RA or CylT013235-RA or CylT014253-RA or CylT017825-RA or CylT021268-RA
   Note: Reaction included by getModelFromHomology

21. Enolase, chloroplast, EC 4.2.1.11
   D-Glycerate 2-phosphate <-> H2O + Phosphoenolpyruvate  (chloroplast)
   Genes: CylT004059-RA or CylT005329-RA or CylT006160-RA or CylT007717-RA or CylT010923-RA or CylT013692-RA or CylT014353-RA
   Note: Reaction included by getModelFromHomology

22. Pyruvate kinase, chloroplast, EC 2.7.1.40
   ADP C10H12N5O10P2 + H+ + Phosphoenolpyruvate -> ATP C10H12N5O13P3 + Pyruvate  (chloroplast)
   Genes: CylT005128-RA or CylT007379-RA or CylT011338-RA or CylT013595-RA or CylT021507-RA or CylT022682-RA or CylT023199-RA or CylT029961-RA
   Note: Reaction included by getModelFromHomology

23. 6-phospho-d-gluconate hydro-lyase, EC 4.2.1.12
   2-Dehydro-3-deoxy-D-gluconate 6-phosphate + H2O <-> 6-Phospho-D-gluconate  (mitochondria)
   Genes: CylT005080-RA or CylT007326-RA or CylT011346-RA or CylT013809-RA or CylT014421-RA
   Note: Reaction included by getModelFromHomology

24. Beta-1,3-glycan synthesis
   D-Glucose 1-phosphate + UDPglucose -> Beta-1,3-glucan + H+ + UDP C9H11N2O12P2  (cytosol)
   Genes: CylT008350-RA
   Note: Reaction included by getModelFromHomology

25. Fructose-bisphosphate aldolase, chloroplast, EC 4.1.2.13
   D-Fructose 1,6-bisphosphate <-> Dihydroxyacetone phosphate + Glyceraldehyde 3-phosphate  (chloroplast)
   Genes: CylT004146-RA or CylT006051-RA or CylT006144-RA or CylT006161-RA or CylT024364-RA
   Note: Reaction included by getModelFromHomology

26. Fructose-bisphosphatase, EC 3.1.3.11
   D-Fructose 1,6-bisphosphate + H2O -> D-Fructose 6-phosphate + Phosphate  (cytosol)
   Genes: CylT002639-RA or CylT004421-RA or CylT015412-RA
   Note: Reaction included by getModelFromHomology

27. Phosphofructokinase, EC 2.7.1.11
   ATP C10H12N5O13P3 + D-Fructose 6-phosphate -> ADP C10H12N5O10P2 + D-Fructose 1,6-bisphosphate + H+  (cytosol)
   Genes: CylT006099-RA or CylT014307-RA or CylT015775-RA or CylT023040-RA
   Note: Reaction included by getModelFromHomology

28. Phosphofructokinase (ppi-dependent, EC 2.7.1.90
   D-Fructose 1,6-bisphosphate + H+ + Phosphate <-> D-Fructose 6-phosphate + Diphosphate  (cytosol)
   Genes: CylT015775-RA
   Note: Reaction included by getModelFromHomology

Subsystem: Glycolysis/Gluconeogenesis/Entner-Doudoroff pathway